# Methane metabolism - Acinetobacter sp. AS23
KEGG pathway aasz00680
Organism: Acinetobacter sp. AS23 (Prokaryotes > Bacteria > other Gammaproteobacteria > Acinetobacter)
The steps and any description are KEGG's general ones. This genome's genes are matched to them by orthology.
Only part of this genome's gene assignments is listed here.
Class: Metabolism > Energy metabolism

Serine biosynthesis, glycerate-3P => serine (module M00020, partly present)
(1) 3-Phospho-D-glycerate => 3-Phosphonooxypyruvate. Reaction R01513.
(2) 3-Phosphonooxypyruvate => O-Phospho-L-serine. O-Phospho-L-serine + 2-Oxoglutarate <=> 3-Phosphonooxypyruvate + L-Glutamate (R04173, EC 2.6.1.52). Catalysed by phosphoserine aminotransferase: serC (K6I41_04395).
(3) O-Phospho-L-serine => L-Serine. O-Phospho-L-serine + H2O <=> L-Serine + Orthophosphate (R00582, EC 3.1.3.3). Catalysed by phosphoserine phosphatase: serB (K6I41_00470); phosphoserine / homoserine phosphotransferase: thrH (K6I41_03490).

Further reactions
Phosphoenolpyruvate => Oxaloacetate. Orthophosphate + Oxaloacetate <=> H2O + Phosphoenolpyruvate + CO2 (R00345, EC 4.1.1.31). Catalysed by phosphoenolpyruvate carboxylase: ppc (K6I41_00150).
Acetate <=> Acetyl phosphate. ATP + Acetate <=> ADP + Acetyl phosphate (R00315, EC 2.7.2.1). Catalysed by acetate kinase: K6I41_16530.
Acetyl phosphate <=> Acetyl-CoA. Acetyl-CoA + Orthophosphate <=> CoA + Acetyl phosphate (R00230, EC 2.3.1.8). Catalysed by phosphate acetyltransferase: pta (K6I41_16535).
D-Fructose 1,6-bisphosphate => D-Fructose 6-phosphate. D-Fructose 1,6-bisphosphate + H2O <=> D-Fructose 6-phosphate + Orthophosphate (R00762, EC 3.1.3.11). Catalysed by fructose-1,6-bisphosphatase I: K6I41_04495.
2-Phospho-D-glycerate <=> 3-Phospho-D-glycerate (R01518, EC 5.4.2.12). Catalysed by 2,3-bisphosphoglycerate-independent phosphoglycerate mutase: gpmI (K6I41_17810).
S-Formylglutathione => Formate. S-Formylglutathione + H2O <=> Formate + Glutathione (R00527, EC 3.1.2.12). Catalysed by S-formylglutathione hydrolase: fghA (K6I41_15730).
